483.52 (emmamglass/PATHGENN): Pentose phosphate pathway
Organism: Neisseria cinerea
16 reactions and 15 genes.
The model file names no subsystems; reactions are grouped by the subsystem or pathway that their identifiers have in BiGG, VMH, KEGG or MetaCyc, so a group may be only a fragment of its pathway.
Identifiers like tid:Thein_0176 are KEGG genes, often of other species, which seem to stand in for this genome's matching genes.

1. 2-Deoxy-D-Ribose-5-Phosphate Acetaldehyde-Lyase (D-Glyceraldehyde-3-Phosphate-Forming), EC 4.1.2.4
   deoxyribose-5-phosphate <=> Acetaldehyde + Glyceraldehyde3-phosphate  (cytosol)
   Genes: tid:Thein_0176

2. Transaldolase, EC 2.2.1.2
   Glyceraldehyde3-phosphate + Sedoheptulose7-phosphate <=> D-fructose-6-phosphate + D-Erythrose4-phosphate  (cytosol)
   Genes: ncz:NCTC10294_00065

3. D-Fructose 6-phosphate:D-glyceraldehyde-3-phosphate glycolaldehyde transferase, EC 2.2.1.1
   D-Xylulose5-phosphate + D-Erythrose4-phosphate <=> Glyceraldehyde3-phosphate + 6-O-phosphonato-beta-D-fructofuranose  (cytosol)
   Genes: ncz:NCTC10294_00477

4. 2-Dehydro-3-Deoxy-D-Gluconate-6-Phosphate D-Glyceraldehyde-3-Phosphate-Lyase, EC 4.1.2.-, 4.1.2.14
   2-Keto-3-deoxy-6-phosphogluconate <=> Pyruvate + Glyceraldehyde3-phosphate  (cytosol)
   Genes: ncz:NCTC10294_00843

5. Transketolase, EC 2.2.1.1
   D-Xylulose5-phosphate + alpha-D-Ribose 5-phosphate <=> Glyceraldehyde3-phosphate + Sedoheptulose7-phosphate  (cytosol)
   Genes: ncz:NCTC10294_00477

6. Ribokinase, EC 2.7.1.15
   D-Ribose + ATP <=> ADP + H+ + ribose-5-phosphate  (cytosol)
   Genes: pmr:PMI1528

7. 5-phosphoribose pyrophosphorylase, EC 2.7.6.1
   ribose-5-phosphate + ATP <=> AMP + H+ + PRPP  (cytosol)
   Genes: ncz:NCTC10294_00916

8. 5-phosphoribose isomerase, EC 5.3.1.6
   ribose-5-phosphate <=> D-Ribulose5-phosphate  (cytosol)
   Genes: ncz:NCTC10294_00988

9. Phosphogluconate Dehydrogenase (Decarboxylating), EC 1.1.1.351, 1.1.1.44
   6-Phospho-D-gluconate + NADP <=> D-Ribulose5-phosphate + NADPH + CO2  (cytosol)
   Genes: ncz:NCTC10294_01577

10. Erythrose-4-Phosphate Epimerase, EC 5.1.3.1
   D-Ribulose5-phosphate <=> D-Xylulose5-phosphate  (cytosol)
   Genes: ncz:NCTC10294_00699

11. Deoxyribokinase, EC 2.7.1.15
   ADP + H+ + deoxyribose-5-phosphate <=> Thyminose + ATP  (cytosol)
   Genes: pmr:PMI1528

12. ATP:(R)-glycerate 2-phosphotransferase, EC 2.7.1.-, 2.7.1.165, 2.7.1.31
   Glycerate + ATP <=> ADP + H+ + 2-Phospho-D-glycerate  (cytosol)
   Genes: tni:TVNIR_3182

13. Phosphoglucomutase, EC 5.4.2.2, 5.4.2.7
   Ribose 1-phosphate <=> alpha-D-Ribose 5-phosphate  (cytosol)
   Genes: salx:SALLE_v1c03860 or ncz:NCTC10294_00435

14. 6-phosphoglucose dehydrogenase, EC 1.1.1.49
   NADP + beta-D-Glucose 6-phosphate <=> NADPH + H+ + 6-phospho-D-glucono-1-5-lactone  (cytosol)
   Genes: ncz:NCTC10294_00841

15. 6-Phosphogluconolactonase, EC 3.1.1.31
   6-phospho-D-glucono-1-5-lactone + H2O <=> H+ + 6-Phospho-D-gluconate  (cytosol)
   Genes: ncz:NCTC10294_00840

16. 6-Phospho-D-gluconate hydro-lyase(2-dehydro-3-deoxy-6-phospho-D-gluconate-forming), EC 4.2.1.12
   6-Phospho-D-gluconate => 2-Dehydro-3-deoxy-D-galactonate 6-phosphate + H2O  (cytosol)
   Genes: ncz:NCTC10294_00842